Butirosin and neomycin biosynthesis in Burkholderia sp. CCGE1001
Subsystem of Path2Models BMID000000141256, a genome-scale metabolic model of Burkholderia sp. CCGE1001. It holds 3 reactions and 10 genes.
The model assigns no subsystems; reactions are grouped by the KEGG pathway of their KEGG reaction, so a group may be only a fragment of its pathway. Arrows are two-way because the pipeline did not curate directions.

1. ATP:D-glucose 6-phosphotransferase, EC 2.7.1.1, 2.7.1.2
   H(+) + beta-D-glucose 6-phosphate(2-) + ADP ⇌ ATP + D-glucopyranose  (intracellular)
   Genes: BC1001_0783

2. FMNH2:NADP+ oxidoreductase, EC 1.5.1.-, 1.5.1.29, 1.5.1.38, 1.5.1.39
   2 H(+) + flavin mononucleotide + NADPH ⇌ FMNH2 + NADP(+)  (intracellular)
   Genes: BC1001_3879 or MetaCyc_GI28_3947_MONOMER or MetaCyc_GI28_4836_MONOMER or MetaCyc_GI28_5441_MONOMER

3. FMNH2:NAD+ oxidoreductase, EC 1.5.1.-, 1.5.1.29, 1.5.1.39, 1.5.1.41, 1.5.1.42
   2 H(+) + NADH(2-) + flavin mononucleotide ⇌ FMNH2 + NAD(+)  (intracellular)
   Genes: BC1001_3879 or MetaCyc_GI28_4731_MONOMER or MetaCyc_GI28_5484_MONOMER or MetaCyc_GI28_5925_MONOMER or MetaCyc_GI28_2393_MONOMER or MetaCyc_GI28_3620_MONOMER